metaCycRxns (SysBioChalmers/RAVEN): L-glucose degradation
Organism: an organism or community that the file does not name
7 reactions.

- L-Glucose + NAD -> L-glucono-1,5-lactone + NADH + H+. L-glucose 1-dehydrogenase (NAD+), no gene assigned. PMID 23038265.
- L-glucono-1,5-lactone + H2O -> L-gluconate + H+. L-gluconolactonase, no gene assigned. PMID 23038265.
- L-gluconate + NAD -> 5-dehydro-L-gluconate + NADH + H+. RXN-13773, no gene assigned. PMID 23038265.
- 5-dehydro-L-gluconate + NADPH + H+ -> D-idonate + NADP. RXN-13774, no gene assigned. PMID 23038265.
- D-idonate -> 2-Dehydro-3-deoxy-D-galactonate + H2O. RXN-13775, no gene assigned. PMID 23038265.
- 2-Dehydro-3-deoxy-D-galactonate + ATP -> ADP + 2-Dehydro-3-deoxy-D-galactonate 6-phosphate + H+. ATP:2-dehydro-3-deoxy-galactonokinase (EC 2.7.1.178, 2.7.1.58), no gene assigned.
- 2-Dehydro-3-deoxy-D-galactonate 6-phosphate <-> Glyceraldehyde3-phosphate + Pyruvate. 2-Dehydro-3-deoxy-D-galactonate-6-phosphate (EC 4.1.2.55, 4.1.2.21), no gene assigned.